A KEGG organism pathway
Organism: Magnetospirillum gryphiswaldense MSR-1 v2 (Prokaryotes > Bacteria > Alphaproteobacteria > Magnetospirillum)
The steps and any description are KEGG's general ones. This genome's genes are matched to them by orthology.
Only part of this genome's gene assignments is listed here.

Reaction sequence 1 (genes listed for only part of it)
1) Nitrate => Nitrite. Nitrite + Acceptor + H2O <=> Nitrate + Reduced acceptor (R00798, EC 1.7.99.-). Catalysed by assimilatory nitrate reductase catalytic subunit: nasA (MGMSRv2__0179); nitrate reductase (cytochrome): napA (MGMSRv2__2004); nitrate reductase (cytochrome), electron transfer subunit: napB (MGMSRv2__2001).
  Alternative to step 1: Nitrate => Nitrite. 2 Ferrocytochrome + Nitrate <=> 2 Ferricytochrome + Nitrite + H2O (R03071, EC 1.9.6.1). Catalysed by nitrate reductase (cytochrome): napA.
2) Nitrite => Nitric oxide. Nitric oxide + H2O + Ferricytochrome c <=> Nitrite + Ferrocytochrome c + H+ (R00783, EC 1.7.2.1). Catalysed by nitrite reductase (NO-forming) / hydroxylamine reductase: nirS (MGMSRv2__1403). Alternatively: Nitric oxide + H2O + Oxidized azurin <=> Nitrite + Reduced azurin + H+ (R00785, EC 1.7.2.1). Catalysed by nitrite reductase (NO-forming) / hydroxylamine reductase: nirS.
3) Nitric oxide => Nitrous oxide. 2 Nitric oxide + 2 Ferrocytochrome c + 2 H+ <=> Nitrous oxide + 2 Ferricytochrome c + H2O (R00294, EC 1.7.2.5). Catalysed by nitric oxide reductase subunit C: norC (MGMSRv2__1717); nitric oxide reductase subunit B: norB (MGMSRv2__1716).
4) Nitrous oxide => Nitrogen. Reaction R02804.

Further reactions
  Nitrogen => Ammonia. 16 ATP + Nitrogen + 8 Reduced ferredoxin + 8 H+ + 16 H2O <=> 16 Orthophosphate + 16 ADP + 8 Oxidized ferredoxin + 2 Ammonia + Hydrogen (R05185, EC 1.18.6.1). Catalysed by nitrogenase molybdenum-iron protein alpha chain: nifD (MGMSRv2__0344); nitrogenase iron protein NifH: nifH (MGMSRv2__0345); nitrogenase molybdenum-iron protein beta chain: nifK (MGMSRv2__0343).
  Nitrite => Ammonia. Ammonia + 3 NAD+ + 2 H2O <=> Nitrite + 3 NADH + 3 H+ (R00787, EC 1.7.1.4). Catalysed by nitrite reductase [NAD(P)H] small subunit: nasE (MGMSRv2__0180); nitrite reductase [NAD(P)H] large subunit: nasD (MGMSRv2__0181).

This pathway is Nitrogen cycle - Magnetospirillum gryphiswaldense MSR-1 v2.
KEGG pathway mgy01310
Class: Pathway map

Modules complete in this genome
  Denitrification, nitrate => nitrogen (M00529)
  Assimilatory nitrate reduction, nitrate => ammonia (M00531)
  Nitrogen fixation, nitrogen => ammonia (M00175)
